S9_minglc_871_04-11-2021 (andreas-wagner-uzh/community-assembly-2022): Cysteine and methionine metabolism
Organism: an organism or community that the file does not name
7 reactions.
The model file names no subsystems; reactions are grouped by the subsystem or pathway that their identifiers have in BiGG, VMH, KEGG or MetaCyc, so a group may be only a fragment of its pathway.

- H2O + 2-Hydroxy-3-keto-5-methylthiopentenyl-1-phosphate → Phosphate + 1,2-dihydroxy-3-keto-5-methylthiopentene in the cytosol. 2-hydroxy-3-keto-5-methylthiopentenyl-1-phosphate phophatase, no gene assigned.
- 2 GSH + L-Cystine → 2 L-Cysteine + gthox in the cytosol. Glutathione:cystine oxidoreductase, no gene assigned.
- H2O + L-Cysteine ⇌ NH3 + Pyruvate + H2S in the cytosol. L-Cysteine L-homocysteine-lyase (deaminating), no gene assigned.
- L-Glutamate + 4-methylthio 2-oxobutyrate → 2-Oxoglutarate + L-Methionine in the cytosol. 2-keto-4-methylthiobutyrate transamination, no gene assigned.
- Acetyl-CoA + hom-L → CoA + O-Acetyl-L-homoserine in the cytosol. Acetyl-CoA:L-homoserine O-acetyltransferase, no gene assigned.
- NAD + (2R)-3-Sulfolactate ⇌ NADH + H+ + 3-Sulfopyruvate in the cytosol. (R)-2-hydroxyacid:NAD+ oxidoreductase, no gene assigned.
- NAD + (S)-3-Sulfolactate ⇌ NADH + H+ + 3-Sulfopyruvate in the cytosol. (R)-2-Hydroxyacid:NAD+ oxidoreductase, no gene assigned.